Pathway: Metabolic pathways - Mesorhizobium sp. Pch-S (part 4 of 10)
KEGG pathway mesp01100
Organism: Mesorhizobium sp. Pch-S (Prokaryotes > Bacteria > Alphaproteobacteria > Mesorhizobium)
The steps and any description are KEGG's general ones. This genome's genes are matched to them by orthology.

## Citrate cycle (TCA cycle, Krebs cycle) (module M00009, partly present)
Step 9: Fumarate <=> (S)-Malate. (S)-Malate <=> Fumarate + H2O (R01082, EC 4.2.1.2). Catalysed by fumarate hydratase, class II: fumC (C1M53_25465).
Step 10: (S)-Malate <=> Oxaloacetate. Reaction R00342 (mdh), as in step 6 of module M00012.

## Cobalamin biosynthesis, anaerobic, uroporphyrinogen III => sirohydrochlorin => cobyrinate a,c-diamide (module M00924, partly present)
Step 1: Uroporphyrinogen III <=> Precorrin 2. Reaction R03194 (cobA), as in step 1 of module M00925.
Step 2: Precorrin 2 <=> Sirohydrochlorin. Precorrin 2 + NAD+ <=> Sirohydrochlorin + NADH + H+ (R03947, EC 1.3.1.76). Catalysed by uroporphyrin-III C-methyltransferase / precorrin-2 dehydrogenase / sirohydrochlorin ferrochelatase: cobA.
Step 3: Sirohydrochlorin <=> Cobalt-sirohydrochlorin. Reaction R05807. No gene is listed for this step.
Step 4: Cobalt-sirohydrochlorin <=> Cobalt-factor III. Cobalt-sirohydrochlorin + S-Adenosyl-L-methionine <=> Cobalt-factor III + S-Adenosyl-L-homocysteine (R05808, EC 2.1.1.151). Catalysed by precorrin-2/cobalt-factor-2 C20-methyltransferase: C1M53_23845.
Step 5: Cobalt-factor III <=> Cobalt-precorrin 4. S-Adenosyl-L-methionine + Cobalt-factor III + Reduced acceptor <=> S-Adenosyl-L-homocysteine + Cobalt-precorrin 4 + Acceptor (R11580, EC 2.1.1.272). Catalysed by precorrin-3B C17-methyltransferase / cobalt-factor III methyltransferase: C1M53_23840.
Step 6: Cobalt-precorrin 4 <=> Cobalt-precorrin 5A. Cobalt-precorrin 4 + S-Adenosyl-L-methionine <=> Cobalt-precorrin 5A + S-Adenosyl-L-homocysteine (R05810, EC 2.1.1.271). Catalysed by precorrin-4/cobalt-precorrin-4 C11-methyltransferase: cobM.
Step 7: Cobalt-precorrin 5A <=> Cobalt-precorrin 5B. Cobalt-precorrin 5A + H2O <=> Cobalt-precorrin 5B + Acetaldehyde (R07772, EC 3.7.1.12). Catalysed by cobalt-precorrin 5A hydrolase: C1M53_23825.
Step 8: Cobalt-precorrin 5B <=> Cobalt-precorrin 6. Reaction R07773. No gene is listed for this step.
Step 9: Cobalt-precorrin 6 <=> Cobalt-dihydro-precorrin 6. Cobalt-precorrin 6 + NADH + H+ <=> Cobalt-dihydro-precorrin 6 + NAD+ (R05812, EC 1.3.1.106). Catalysed by precorrin-6A/cobalt-precorrin-6A reductase: C1M53_23835.
Step 10: Cobalt-dihydro-precorrin 6 <=> Cobalt-precorrin 7. Cobalt-dihydro-precorrin 6 + S-Adenosyl-L-methionine <=> Cobalt-precorrin 7 + S-Adenosyl-L-homocysteine + CO2 (R07774, EC 2.1.1.196). Catalysed by precorrin-6B C5,15-methyltransferase / cobalt-precorrin-6B C5,C15-methyltransferase: C1M53_23830.
Step 11: Cobalt-precorrin 7 <=> Cobalt-precorrin 8. Cobalt-precorrin 7 + S-Adenosyl-L-methionine <=> Cobalt-precorrin 8 + S-Adenosyl-L-homocysteine (R07775, EC 2.1.1.289). Catalysed by precorrin-6B C5,15-methyltransferase / cobalt-precorrin-6B C5,C15-methyltransferase: C1M53_23830.
Step 12: Cobalt-precorrin 8 <=> Cobyrinate (R05814, EC 5.4.99.60). Catalysed by precorrin-8X/cobalt-precorrin-8 methylmutase: C1M53_23850.
Step 13: Cobyrinate <=> Cob(II)yrinate a,c diamide. Cobyrinate + 2 L-Glutamine + 2 ATP + 2 H2O <=> Cob(II)yrinate a,c diamide + 2 L-Glutamate + 2 ADP + 2 Orthophosphate (R05815, EC 6.3.5.11). Catalysed by cobyrinic acid a,c-diamide synthase: C1M53_23810.

## Formaldehyde assimilation, serine pathway (module M00346, partly present)
Step 1: Glycine <=> L-Serine. Reaction R00945 (glyA), as in step 4 of module M00975.
Step 2: L-Serine <=> Hydroxypyruvate. L-Serine + Glyoxylate <=> Hydroxypyruvate + Glycine (R00588, EC 2.6.1.45). Catalysed by alanine-glyoxylate transaminase / serine-glyoxylate transaminase / serine-pyruvate transaminase: C1M53_18665.
Step 3: Hydroxypyruvate <=> D-Glycerate. D-Glycerate + NAD+ <=> Hydroxypyruvate + NADH + H+ (R01388, EC 1.1.1.26, 1.1.1.81). Catalysed by glyoxylate reductase: C1M53_01910; glyoxylate/hydroxypyruvate reductase: C1M53_11220.
Step 4: D-Glycerate <=> 2-Phospho-D-glycerate. D-Glycerate + ATP <=> 2-Phospho-D-glycerate + ADP (R08572, EC 2.7.1.165). Catalysed by glycerate 2-kinase: C1M53_02865.
Step 5: 2-Phospho-D-glycerate <=> Phosphoenolpyruvate. Reaction R00658 (C1M53_27180), as in step 9 of module M00001.
Step 6: Phosphoenolpyruvate <=> Oxaloacetate. Orthophosphate + Oxaloacetate <=> H2O + Phosphoenolpyruvate + CO2 (R00345, EC 4.1.1.31). Catalysed by phosphoenolpyruvate carboxylase: C1M53_18830.
Step 7: Oxaloacetate <=> (S)-Malate. Reaction R00342 (mdh), as in step 6 of module M00012.
Step 8: (S)-Malate <=> L-Malyl-CoA. ATP + (S)-Malate + CoA <=> ADP + Orthophosphate + L-Malyl-CoA (R01256, EC 6.2.1.9). Catalysed by malate-CoA ligase subunit alpha: C1M53_18680; malate-CoA ligase subunit beta: C1M53_18675.
Step 9: L-Malyl-CoA <=> Glyoxylate. Reaction R00473 (C1M53_18670), as in step 5 of module M00012.
Step 10: Glyoxylate <=> Glycine. Reaction R00588 (C1M53_18665), as in step 2 of module M00346.

## KDO2-lipid A biosynthesis, Raetz pathway, LpxL-LpxM type (module M00060, partly present)
Step 1: UDP-N-acetyl-alpha-D-glucosamine <=> UDP-3-O-(3-hydroxytetradecanoyl)-N-acetylglucosamine. (3R)-3-Hydroxytetradecanoyl-[acyl-carrier protein] + UDP-N-acetyl-alpha-D-glucosamine <=> Acyl-carrier protein + UDP-3-O-(3-hydroxytetradecanoyl)-N-acetylglucosamine (R04567, EC 2.3.1.129). Catalysed by UDP-N-acetylglucosamine acyltransferase: C1M53_27025.
Step 2: UDP-3-O-(3-hydroxytetradecanoyl)-N-acetylglucosamine <=> UDP-3-O-(3-hydroxytetradecanoyl)-D-glucosamine. UDP-3-O-(3-hydroxytetradecanoyl)-N-acetylglucosamine + H2O <=> UDP-3-O-(3-hydroxytetradecanoyl)-D-glucosamine + Acetate (R04587, EC 3.5.1.108). Catalysed by UDP-3-O-[3-hydroxymyristoyl] N-acetylglucosamine deacetylase: C1M53_22510.
Step 3: UDP-3-O-(3-hydroxytetradecanoyl)-D-glucosamine <=> UDP-2,3-bis(3-hydroxytetradecanoyl)glucosamine. UDP-3-O-(3-hydroxytetradecanoyl)-D-glucosamine + (3R)-3-Hydroxytetradecanoyl-[acyl-carrier protein] <=> UDP-2,3-bis(3-hydroxytetradecanoyl)glucosamine + Acyl-carrier protein (R04550, EC 2.3.1.191). Catalysed by UDP-3-O-[3-hydroxymyristoyl] glucosamine N-acyltransferase: lpxD (C1M53_27015).
Step 4: UDP-2,3-bis(3-hydroxytetradecanoyl)glucosamine <=> Lipid X. UDP-2,3-bis(3-hydroxytetradecanoyl)glucosamine + H2O <=> UMP + Lipid X (R04549, EC 3.6.1.54). Catalysed by UDP-2,3-diacylglucosamine hydrolase: C1M53_27030.
Step 5: UDP-2,3-bis(3-hydroxytetradecanoyl)glucosamine + Lipid X <=> Lipid A disaccharide. UDP-2,3-bis(3-hydroxytetradecanoyl)glucosamine + Lipid X <=> UDP + Lipid A disaccharide (R04606, EC 2.4.1.182). Catalysed by lipid-A-disaccharide synthase: C1M53_27035.
Step 6: Lipid A disaccharide <=> 2,3,2'3'-Tetrakis(3-hydroxytetradecanoyl)-D-glucosaminyl-1,6-beta-D-glucosamine 1,4'-bisphosphate. ATP + Lipid A disaccharide <=> ADP + 2,3,2'3'-Tetrakis(3-hydroxytetradecanoyl)-D-glucosaminyl-1,6-beta-D-glucosamine 1,4'-bisphosphate (R04657, EC 2.7.1.130). Catalysed by tetraacyldisaccharide 4'-kinase: C1M53_25680.
Step 7: 2,3,2'3'-Tetrakis(3-hydroxytetradecanoyl)-D-glucosaminyl-1,6-beta-D-glucosamine 1,4'-bisphosphate <=> 3-Deoxy-D-manno-octulosonyl-lipid IV(A). 2,3,2'3'-Tetrakis(3-hydroxytetradecanoyl)-D-glucosaminyl-1,6-beta-D-glucosamine 1,4'-bisphosphate + CMP-3-deoxy-D-manno-octulosonate <=> 3-Deoxy-D-manno-octulosonyl-lipid IV(A) + CMP (R04658, EC 2.4.99.12). Catalysed by 3-deoxy-D-manno-octulosonic-acid transferase: C1M53_25675.
Step 8: 3-Deoxy-D-manno-octulosonyl-lipid IV(A) <=> KDO2-lipid IVA. 3-Deoxy-D-manno-octulosonyl-lipid IV(A) + CMP-3-deoxy-D-manno-octulosonate <=> KDO2-lipid IVA + CMP (R05074, EC 2.4.99.13). Catalysed by 3-deoxy-D-manno-octulosonic-acid transferase: C1M53_25675.
Step 9: KDO2-lipid IVA <=> Lauroyl-KDO2-lipid IV(A). Dodecanoyl-[acyl-carrier protein] + KDO2-lipid IVA <=> Lauroyl-KDO2-lipid IV(A) + Acyl-carrier protein (R05146, EC 2.3.1.241). Catalysed by Kdo2-lipid IVA lauroyltransferase/acyltransferase: C1M53_24620.
Step 10: Lauroyl-KDO2-lipid IV(A) <=> KDO2-lipid A. Reaction R05075. No gene is listed for this step.

## Methionine biosynthesis, aspartate => homoserine => methionine (module M00017, partly present)
Step 1: L-Aspartate <=> 4-Phospho-L-aspartate. Reaction R00480 (C1M53_15155), as in step 1 of module M00016.
Step 2: 4-Phospho-L-aspartate <=> L-Aspartate 4-semialdehyde. Reaction R02291 (C1M53_11850), as in step 2 of module M00016.
Step 3: L-Aspartate 4-semialdehyde <=> L-Homoserine. Reaction R01773 (C1M53_24100), as in step 3 of module M00018. Alternatively: Reaction R01775 (C1M53_24100), as in step 3 of module M00018.
Step 4: L-Homoserine <=> O-Succinyl-L-homoserine. Succinyl-CoA + L-Homoserine <=> CoA + O-Succinyl-L-homoserine (R01777, EC 2.3.1.46). Catalysed by homoserine O-acetyltransferase/O-succinyltransferase: C1M53_09130; homoserine O-succinyltransferase/O-acetyltransferase: C1M53_14215.
Step 5: O-Succinyl-L-homoserine <=> L-Cystathionine. Reaction R03260. No gene is listed for this step.
Step 6: From the product of step 3: L-Homoserine <=> O-Phospho-L-homoserine. Reaction R01771 (C1M53_01430), as in step 4 of module M00018.
Step 7: O-Phospho-L-homoserine <=> L-Cystathionine. Reaction R13363. No gene is listed for this step.
Step 8: L-Cystathionine <=> L-Homocysteine. L-Cystathionine + H2O <=> L-Homocysteine + Ammonia + Pyruvate (R01286, EC 4.4.1.13). Catalysed by cysteine-S-conjugate beta-lyase: C1M53_15525, C1M53_21030, C1M53_25405, C1M53_29745; cysteine-S-conjugate beta-lyase: C1M53_08825.
Step 9: L-Homocysteine <=> L-Methionine. 5-Methyltetrahydrofolate + L-Homocysteine <=> Tetrahydrofolate + L-Methionine (R00946, EC 2.1.1.13). Catalysed by 5-methyltetrahydrofolate--homocysteine methyltransferase: C1M53_23340, C1M53_24355, C1M53_24445. Alternatively: 5-Methyltetrahydropteroyltri-L-glutamate + L-Homocysteine <=> Tetrahydropteroyltri-L-glutamate + L-Methionine (R04405, EC 2.1.1.14). Catalysed by 5-methyltetrahydropteroyltriglutamate--homocysteine methyltransferase: C1M53_23290.

## Heme biosynthesis, plants and bacteria, glutamate => heme (module M00121, partly present)
Step 1: L-Glutamate <=> L-Glutamyl-tRNA(Glu). tRNA(Glu) + L-Glutamate + ATP <=> L-Glutamyl-tRNA(Glu) + Diphosphate + AMP (R05578, EC 6.1.1.17). Catalysed by glutamyl-tRNA synthetase: C1M53_27055, C1M53_28490.
Step 2: L-Glutamyl-tRNA(Glu) <=> (S)-4-Amino-5-oxopentanoate. Reaction R04109. No gene is listed for this step.
Step 3: (S)-4-Amino-5-oxopentanoate <=> 5-Aminolevulinate. 5-Aminolevulinate <=> (S)-4-Amino-5-oxopentanoate (R02272, EC 5.4.3.8). Catalysed by glutamate-1-semialdehyde 2,1-aminomutase: C1M53_01235, C1M53_02855, C1M53_10870, C1M53_19235, C1M53_28125.
Step 4: 5-Aminolevulinate <=> Porphobilinogen. Reaction R00036. No gene is listed for this step.
Step 5: Porphobilinogen <=> Hydroxymethylbilane. 4 Porphobilinogen + H2O <=> Hydroxymethylbilane + 4 Ammonia (R00084, EC 2.5.1.61). Catalysed by hydroxymethylbilane synthase: C1M53_12430.
Step 6: Hydroxymethylbilane <=> Uroporphyrinogen III. Hydroxymethylbilane <=> Uroporphyrinogen III + H2O (R03165, EC 4.2.1.75). Catalysed by uroporphyrinogen-III synthase: C1M53_12435.
Step 7: Uroporphyrinogen III <=> Coproporphyrinogen III. Uroporphyrinogen III <=> Coproporphyrinogen III + 4 CO2 (R03197, EC 4.1.1.37). Catalysed by uroporphyrinogen decarboxylase: C1M53_11620.
Step 8: Coproporphyrinogen III <=> Protoporphyrinogen IX. Coproporphyrinogen III + Oxygen <=> Protoporphyrinogen IX + 2 CO2 + 2 H2O (R03220, EC 1.3.3.3). Catalysed by coproporphyrinogen III oxidase: C1M53_19960. Alternatively: Coproporphyrinogen III + 2 S-Adenosyl-L-methionine <=> Protoporphyrinogen IX + 2 CO2 + 2 L-Methionine + 2 5'-Deoxyadenosine (R06895, EC 1.3.98.3). Catalysed by oxygen-independent coproporphyrinogen III oxidase: hemN (C1M53_03575).
Step 9: Protoporphyrinogen IX <=> Protoporphyrin. Protoporphyrinogen IX + 3 Acceptor <=> Protoporphyrin + 3 Reduced acceptor (R12605, EC 1.3.99.-). Catalysed by protoporphyrinogen IX oxidase: hemJ (C1M53_11625).
Step 10: Protoporphyrin <=> Heme. Protoporphyrin + Fe2+ <=> Heme + 2 H+ (R00310, EC 4.98.1.1). Catalysed by protoporphyrin/coproporphyrin ferrochelatase: C1M53_17980.

## Cobalamin biosynthesis, cobyrinate a,c-diamide => cobalamin (module M00122, partly present)
Step 1: Cob(II)yrinate a,c diamide <=> Adenosyl cobyrinate a,c diamide. 2 ATP + 2 Cob(II)yrinate a,c diamide + [Reduced NADPH---hemoprotein reductase] <=> 2 Triphosphate + 2 Adenosyl cobyrinate a,c diamide + [Oxidized NADPH---hemoprotein reductase] (R12184, EC 2.5.1.17). Catalysed by cob(I)alamin adenosyltransferase: C1M53_14945; cob(I)alamin adenosyltransferase: cobO (C1M53_24145).
Step 2: Adenosyl cobyrinate a,c diamide <=> Adenosyl cobyrinate hexaamide. Adenosyl cobyrinate a,c diamide + 4 L-Glutamine + 4 ATP + 4 H2O <=> Adenosyl cobyrinate hexaamide + 4 L-Glutamate + 4 Orthophosphate + 4 ADP (R05225, EC 6.3.5.10). Catalysed by adenosylcobyric acid synthase: C1M53_24525.
Step 3: Adenosyl cobyrinate hexaamide <=> Adenosyl cobinamide. ATP + Adenosyl cobyrinate hexaamide + (R)-1-Aminopropan-2-ol <=> ADP + Orthophosphate + Adenosyl cobinamide (R07302, EC 6.3.1.10). Catalysed by cobalamin biosynthesis protein CobC: C1M53_24155; adenosylcobinamide-phosphate synthase: cobD (C1M53_24150).
Step 4: Adenosyl cobinamide <=> Adenosyl cobinamide phosphate. Adenosyl cobinamide + ATP <=> Adenosyl cobinamide phosphate + ADP (R05221, EC 2.7.1.156). Catalysed by adenosylcobinamide kinase / adenosylcobinamide-phosphate guanylyltransferase: C1M53_24140. Alternatively: Adenosyl cobinamide + GTP <=> Adenosyl cobinamide phosphate + GDP (R06558, EC 2.7.1.156). Catalysed by adenosylcobinamide kinase / adenosylcobinamide-phosphate guanylyltransferase: C1M53_24140.
* Alternative to steps 3-4: Adenosyl cobyrinate hexaamide <=> Adenosyl cobinamide phosphate. Adenosyl cobyrinate hexaamide + D-1-Aminopropan-2-ol O-phosphate + ATP <=> Adenosyl cobinamide phosphate + ADP + Orthophosphate (R06529, EC 6.3.1.10). Catalysed by cobalamin biosynthesis protein CobC: C1M53_24155; adenosylcobinamide-phosphate synthase: cobD.
Step 5: Adenosyl cobinamide phosphate <=> Adenosine-GDP-cobinamide. Adenosyl cobinamide phosphate + GTP <=> Adenosine-GDP-cobinamide + Diphosphate (R05222, EC 2.7.7.62). Catalysed by adenosylcobinamide kinase / adenosylcobinamide-phosphate guanylyltransferase: C1M53_24140.
Step 6: New starting compound: Dimethylbenzimidazole <=> N1-(5-Phospho-alpha-D-ribosyl)-5,6-dimethylbenzimidazole. Nicotinate D-ribonucleotide + Dimethylbenzimidazole <=> Nicotinate + N1-(5-Phospho-alpha-D-ribosyl)-5,6-dimethylbenzimidazole + H+ (R04148, EC 2.4.2.21). Catalysed by nicotinate-nucleotide--dimethylbenzimidazole phosphoribosyltransferase: cobT (C1M53_23800), C1M53_28830.
Step 7: N1-(5-Phospho-alpha-D-ribosyl)-5,6-dimethylbenzimidazole <=> alpha-Ribazole. Reaction R04594. No gene is listed for this step.
Step 8: Adenosine-GDP-cobinamide + alpha-Ribazole <=> Cobamide coenzyme. Cobamide coenzyme + GMP <=> Adenosine-GDP-cobinamide + alpha-Ribazole (R05223, EC 2.7.8.26). Catalysed by adenosylcobinamide-GDP ribazoletransferase: C1M53_23805.

## Riboflavin biosynthesis, plants and bacteria, GTP => riboflavin/FMN/FAD (module M00125, partly present)
Step 1: GTP <=> 2,5-Diamino-6-(5-phospho-D-ribosylamino)pyrimidin-4(3H)-one. GTP + 4 H2O <=> Formate + 2,5-Diamino-6-(5-phospho-D-ribosylamino)pyrimidin-4(3H)-one + 2 Orthophosphate (R00425, EC 3.5.4.25). Catalysed by 3,4-dihydroxy 2-butanone 4-phosphate synthase / GTP cyclohydrolase II: ribB (C1M53_01565).
Step 2: 2,5-Diamino-6-(5-phospho-D-ribosylamino)pyrimidin-4(3H)-one <=> 5-Amino-6-(5'-phosphoribosylamino)uracil. 2,5-Diamino-6-(5-phospho-D-ribosylamino)pyrimidin-4(3H)-one + H2O <=> 5-Amino-6-(5'-phosphoribosylamino)uracil + Ammonia (R03459, EC 3.5.4.26). Catalysed by diaminohydroxyphosphoribosylaminopyrimidine deaminase / 5-amino-6-(5-phosphoribosylamino)uracil reductase: ribD (C1M53_29785).
Step 3: 5-Amino-6-(5'-phosphoribosylamino)uracil <=> 5-Amino-6-(5'-phospho-D-ribitylamino)uracil. 5-Amino-6-(5'-phospho-D-ribitylamino)uracil + NADP+ <=> 5-Amino-6-(5'-phosphoribosylamino)uracil + NADPH + H+ (R03458, EC 1.1.1.193). Catalysed by diaminohydroxyphosphoribosylaminopyrimidine deaminase / 5-amino-6-(5-phosphoribosylamino)uracil reductase: ribD.
Step 4: 5-Amino-6-(5'-phospho-D-ribitylamino)uracil <=> 5-Amino-6-(1-D-ribitylamino)uracil. Reaction R07280. No gene is listed for this step.
Step 5: New starting compound: D-Ribulose 5-phosphate <=> L-3,4-Dihydroxybutan-2-one 4-phosphate. D-Ribulose 5-phosphate <=> L-3,4-Dihydroxybutan-2-one 4-phosphate + Formate (R07281, EC 4.1.99.12). Catalysed by 3,4-dihydroxy 2-butanone 4-phosphate synthase / GTP cyclohydrolase II: ribB.
Step 6: 5-Amino-6-(1-D-ribitylamino)uracil + L-3,4-Dihydroxybutan-2-one 4-phosphate <=> 6,7-Dimethyl-8-(D-ribityl)lumazine. 5-Amino-6-(1-D-ribitylamino)uracil + L-3,4-Dihydroxybutan-2-one 4-phosphate <=> 6,7-Dimethyl-8-(D-ribityl)lumazine + 2 H2O + Orthophosphate (R04457, EC 2.5.1.78). Catalysed by 6,7-dimethyl-8-ribityllumazine synthase: C1M53_19825, C1M53_29765.
Step 7: 6,7-Dimethyl-8-(D-ribityl)lumazine <=> Riboflavin. 2 6,7-Dimethyl-8-(D-ribityl)lumazine <=> Riboflavin + 5-Amino-6-(1-D-ribitylamino)uracil (R00066, EC 2.5.1.9). Catalysed by riboflavin synthase: C1M53_29780.
Step 8: Riboflavin <=> FMN. ATP + Riboflavin <=> ADP + FMN (R00549, EC 2.7.1.26). Catalysed by riboflavin kinase / FMN adenylyltransferase: C1M53_25580.
Step 9: FMN <=> FAD. ATP + FMN <=> Diphosphate + FAD (R00161, EC 2.7.7.2). Catalysed by riboflavin kinase / FMN adenylyltransferase: C1M53_25580.

## Leucine degradation, leucine => acetoacetate + acetyl-CoA (module M00036, partly present)
Step 1: L-Leucine <=> 4-Methyl-2-oxopentanoate. L-Leucine + 2-Oxoglutarate <=> 4-Methyl-2-oxopentanoate + L-Glutamate (R01090, EC 2.6.1.42). Catalysed by branched-chain amino acid aminotransferase: C1M53_00915, C1M53_20185, C1M53_23590.
Step 2: 4-Methyl-2-oxopentanoate + Enzyme N6-(lipoyl)lysine => [Dihydrolipoyllysine-residue (2-methylpropanoyl)transferase] S-(3-methylbutanoyl)dihydrolipoyllysine. 4-Methyl-2-oxopentanoate + Thiamin diphosphate <=> 3-Methyl-1-hydroxybutyl-ThPP + CO2 (R07601, EC 1.2.4.4). Catalysed by 2-oxoisovalerate dehydrogenase E1 component subunit alpha: C1M53_11670; 2-oxoisovalerate dehydrogenase E1 component subunit beta: C1M53_11675. Then: 3-Methyl-1-hydroxybutyl-ThPP + Enzyme N6-(lipoyl)lysine <=> [Dihydrolipoyllysine-residue (2-methylpropanoyl)transferase] S-(3-methylbutanoyl)dihydrolipoyllysine + Thiamin diphosphate (R07602, EC 1.2.4.4). Catalysed by 2-oxoisovalerate dehydrogenase E1 component subunit alpha: C1M53_11670; 2-oxoisovalerate dehydrogenase E1 component subunit beta: C1M53_11675.
Step 3: [Dihydrolipoyllysine-residue (2-methylpropanoyl)transferase] S-(3-methylbutanoyl)dihydrolipoyllysine <=> 3-Methylbutanoyl-CoA + Enzyme N6-(dihydrolipoyl)lysine. 3-Methylbutanoyl-CoA + Enzyme N6-(dihydrolipoyl)lysine <=> CoA + [Dihydrolipoyllysine-residue (2-methylpropanoyl)transferase] S-(3-methylbutanoyl)dihydrolipoyllysine (R04097, EC 2.3.1.168). Catalysed by 2-oxoisovalerate dehydrogenase E2 component (dihydrolipoyl transacylase): C1M53_11680.
Step 4: Enzyme N6-(dihydrolipoyl)lysine <=> Enzyme N6-(lipoyl)lysine. Reaction R07618 (lpdA, C1M53_11955), as in step 6 of module M00009.
Step 5: From the product of step 3: 3-Methylbutanoyl-CoA <=> 3-Methylcrotonyl-CoA. 3-Methylbutanoyl-CoA + FAD <=> 3-Methylcrotonyl-CoA + FADH2 (R04095, EC 1.3.8.4, 1.3.8.7). Catalysed by acyl-CoA dehydrogenase: C1M53_02990, C1M53_14735, C1M53_17695; isovaleryl-CoA dehydrogenase: C1M53_00620.
Step 6: 3-Methylcrotonyl-CoA <=> 3-Methylglutaconyl-CoA. ATP + 3-Methylcrotonyl-CoA + HCO3- <=> ADP + Orthophosphate + 3-Methylglutaconyl-CoA (R04138, EC 6.4.1.4). Catalysed by 3-methylcrotonyl-CoA carboxylase beta subunit: C1M53_00625.
Step 7: 3-Methylglutaconyl-CoA <=> (S)-3-Hydroxy-3-methylglutaryl-CoA. Reaction R02085. No gene is listed for this step.
Step 8: (S)-3-Hydroxy-3-methylglutaryl-CoA <=> Acetoacetate. (S)-3-Hydroxy-3-methylglutaryl-CoA <=> Acetyl-CoA + Acetoacetate (R01360, EC 4.1.3.4). Catalysed by hydroxymethylglutaryl-CoA lyase: C1M53_19120.

## Ethylmalonyl pathway (module M00373, partly present)
Step 1: Acetyl-CoA <=> Acetoacetyl-CoA. Reaction R00238 (C1M53_00970, C1M53_06055, C1M53_13760, C1M53_21125), as in step 28 of module M00087.
Step 2: Acetoacetyl-CoA <=> (R)-3-Hydroxybutanoyl-CoA. (R)-3-Hydroxybutanoyl-CoA + NADP+ <=> Acetoacetyl-CoA + NADPH + H+ (R01977, EC 1.1.1.36). Catalysed by acetoacetyl-CoA reductase: C1M53_13765.
Step 3: (R)-3-Hydroxybutanoyl-CoA <=> Crotonoyl-CoA. Reaction R03027. No gene is listed for this step.
Step 4: Crotonoyl-CoA <=> (2S)-Ethylmalonyl-CoA. Reaction R09291. No gene is listed for this step.
Step 5: (2S)-Ethylmalonyl-CoA <=> (2R)-Ethylmalonyl-CoA (R09979, EC 5.1.99.1). Catalysed by methylmalonyl-CoA/ethylmalonyl-CoA epimerase: mce.
Step 6: (2R)-Ethylmalonyl-CoA <=> (2S)-Methylsuccinyl-CoA. Reaction R09292. No gene is listed for this step.
Step 7: (2S)-Methylsuccinyl-CoA <=> 2-Methylfumaryl-CoA. Reaction R09293. No gene is listed for this step.
Step 8: 2-Methylfumaryl-CoA <=> L-erythro-3-Methylmalyl-CoA. Reaction R05076. No gene is listed for this step.
Step 9: L-erythro-3-Methylmalyl-CoA <=> Propanoyl-CoA + Glyoxylate. Propanoyl-CoA + Glyoxylate <=> L-erythro-3-Methylmalyl-CoA (R00934, EC 4.1.3.24). Catalysed by malyl-CoA/(S)-citramalyl-CoA lyase: C1M53_18670.
Step 10: Glyoxylate <=> L-Malyl-CoA. Reaction R00473 (C1M53_18670), as in step 5 of module M00012.
Step 11: L-Malyl-CoA <=> (S)-Malate. Reaction R10612. No gene is listed for this step.
Step 12: From the product of step 9: Propanoyl-CoA <=> (S)-Methylmalonyl-CoA. Reaction R01859 (C1M53_25925, C1M53_28270), as in step 1 of module M00741.
Step 13: (S)-Methylmalonyl-CoA <=> (R)-Methylmalonyl-CoA. Reaction R02765 (mce), as in step 2 of module M00741.
Step 14: (R)-Methylmalonyl-CoA <=> Succinyl-CoA. Reaction R00833 (C1M53_00940, C1M53_00945), as in step 3 of module M00741.

## Pimeloyl-ACP biosynthesis, BioC-BioH pathway, malonyl-ACP => pimeloyl-ACP (module M00572, partly present)
Step 1: Malonyl-[acyl-carrier protein] <=> Malonyl-[acp] methyl ester. Reaction R09543. No gene is listed for this step.
Step 2: Malonyl-[acp] methyl ester <=> 3-Ketoglutaryl-[acp] methyl ester. Malonyl-[acp] methyl ester + Malonyl-[acyl-carrier protein] <=> 3-Ketoglutaryl-[acp] methyl ester + CO2 + Acyl-carrier protein (R10115, EC 2.3.1.179, 2.3.1.41). Catalysed by 3-oxoacyl-[acyl-carrier-protein] synthase I: C1M53_01930, C1M53_21290; 3-oxoacyl-[acyl-carrier-protein] synthase II: C1M53_24630, C1M53_24635, fabF.
Step 3: 3-Ketoglutaryl-[acp] methyl ester <=> 3-Hydroxyglutaryl-[acp] methyl ester. 3-Ketoglutaryl-[acp] methyl ester + NADPH + H+ <=> 3-Hydroxyglutaryl-[acp] methyl ester + NADP+ (R10116, EC 1.1.1.100). Catalysed by 3-oxoacyl-[acyl-carrier protein] reductase: C1M53_08120, C1M53_08735, fabG, C1M53_26970, C1M53_28120, C1M53_28475, C1M53_28710, C1M53_28890.
Step 4: 3-Hydroxyglutaryl-[acp] methyl ester <=> Enoylglutaryl-[acp] methyl ester. 3-Hydroxyglutaryl-[acp] methyl ester <=> Enoylglutaryl-[acp] methyl ester + H2O (R10117, EC 4.2.1.59). Catalysed by 3-hydroxyacyl-[acyl-carrier-protein] dehydratase: fabZ.
Step 5: Enoylglutaryl-[acp] methyl ester <=> Glutaryl-[acp] methyl ester. Enoylglutaryl-[acp] methyl ester + NADPH + H+ <=> Glutaryl-[acp] methyl ester + NADP+ (R10118, EC 1.3.1.10). Catalysed by enoyl-[acyl-carrier protein] reductase I: C1M53_01600, C1M53_01935.
Step 6: Glutaryl-[acp] methyl ester <=> 3-Ketopimeloyl-[acp] methyl ester. Glutaryl-[acp] methyl ester + Malonyl-[acyl-carrier protein] <=> 3-Ketopimeloyl-[acp] methyl ester + CO2 + Acyl-carrier protein (R10119, EC 2.3.1.179, 2.3.1.41). Catalysed by 3-oxoacyl-[acyl-carrier-protein] synthase I: C1M53_01930, C1M53_21290; 3-oxoacyl-[acyl-carrier-protein] synthase II: C1M53_24630, C1M53_24635, fabF.
Step 7: 3-Ketopimeloyl-[acp] methyl ester <=> 3-Hydroxypimeloyl-[acp] methyl ester. 3-Ketopimeloyl-[acp] methyl ester + NADPH + H+ <=> 3-Hydroxypimeloyl-[acp] methyl ester + NADP+ (R10120, EC 1.1.1.100). Catalysed by 3-oxoacyl-[acyl-carrier protein] reductase: C1M53_08120, C1M53_08735, fabG, C1M53_26970, C1M53_28120, C1M53_28475, C1M53_28710, C1M53_28890.
Step 8: 3-Hydroxypimeloyl-[acp] methyl ester <=> Enoylpimeloyl-[acp] methyl ester. 3-Hydroxypimeloyl-[acp] methyl ester <=> Enoylpimeloyl-[acp] methyl ester + H2O (R10121, EC 4.2.1.59). Catalysed by 3-hydroxyacyl-[acyl-carrier-protein] dehydratase: fabZ.
Step 9: Enoylpimeloyl-[acp] methyl ester <=> Pimeloyl-[acyl-carrier protein] methyl ester. Enoylpimeloyl-[acp] methyl ester + NADPH + H+ <=> Pimeloyl-[acyl-carrier protein] methyl ester + NADP+ (R10122, EC 1.3.1.10). Catalysed by enoyl-[acyl-carrier protein] reductase I: C1M53_01600, C1M53_01935.
Step 10: Pimeloyl-[acyl-carrier protein] methyl ester <=> Pimeloyl-[acyl-carrier protein]. Reaction R09725. No gene is listed for this step.

## Phenylacetate degradation, phenylaxetate => acetyl-CoA/succinyl-CoA (module M00878, partly present)
Step 1: Phenylacetic acid <=> Phenylacetyl-CoA. ATP + Phenylacetic acid + CoA <=> AMP + Diphosphate + Phenylacetyl-CoA (R02539, EC 6.2.1.30). Catalysed by phenylacetate-CoA ligase: paaF (C1M53_04105).
Step 2: Phenylacetyl-CoA <=> 2-(1,2-Epoxy-1,2-dihydrophenyl)acetyl-CoA. Phenylacetyl-CoA + Oxygen + NADPH + H+ <=> 2-(1,2-Epoxy-1,2-dihydrophenyl)acetyl-CoA + H2O + NADP+ (R09838, EC 1.14.13.149). Catalysed by ring-1,2-phenylacetyl-CoA epoxidase subunit PaaA: C1M53_04045, C1M53_04075; ring-1,2-phenylacetyl-CoA epoxidase subunit PaaB: C1M53_04055; ring-1,2-phenylacetyl-CoA epoxidase subunit PaaC: paaI (C1M53_04060); ring-1,2-phenylacetyl-CoA epoxidase subunit PaaD: paaJ (C1M53_04065); ring-1,2-phenylacetyl-CoA epoxidase subunit PaaE: paaK (C1M53_04070).
Step 3: 2-(1,2-Epoxy-1,2-dihydrophenyl)acetyl-CoA <=> 2-Oxepin-2(3H)-ylideneacetyl-CoA (R09837, EC 5.3.3.18). Catalysed by 2-(1,2-epoxy-1,2-dihydrophenyl)acetyl-CoA isomerase: C1M53_04115.
Step 4: 2-Oxepin-2(3H)-ylideneacetyl-CoA <=> 3-Oxo-5,6-dehydrosuberyl-CoA semialdehyde. 2-Oxepin-2(3H)-ylideneacetyl-CoA + H2O <=> 3-Oxo-5,6-dehydrosuberyl-CoA semialdehyde (R09836, EC 3.3.2.12). Catalysed by oxepin-CoA hydrolase / 3-oxo-5,6-dehydrosuberyl-CoA semialdehyde dehydrogenase: C1M53_04080.
Step 5: 3-Oxo-5,6-dehydrosuberyl-CoA semialdehyde <=> 3-Oxo-5,6-dehydrosuberyl-CoA. 3-Oxo-5,6-dehydrosuberyl-CoA semialdehyde + NADP+ + H2O <=> 3-Oxo-5,6-dehydrosuberyl-CoA + NADPH + H+ (R09820, EC 1.2.1.91). Catalysed by oxepin-CoA hydrolase / 3-oxo-5,6-dehydrosuberyl-CoA semialdehyde dehydrogenase: C1M53_04080.
Step 6: 3-Oxo-5,6-dehydrosuberyl-CoA <=> 5-Carboxy-2-pentenoyl-CoA. 3-Oxo-5,6-dehydrosuberyl-CoA + CoA <=> 5-Carboxy-2-pentenoyl-CoA + Acetyl-CoA (R09839, EC 2.3.1.223). Catalysed by 2-(1,2-epoxy-1,2-dihydrophenyl)acetyl-CoA isomerase: C1M53_04115.
Step 7: 5-Carboxy-2-pentenoyl-CoA <=> (3S)-3-Hydroxyadipyl-CoA. 5-Carboxy-2-pentenoyl-CoA + H2O <=> (3S)-3-Hydroxyadipyl-CoA (R06942, EC 4.2.1.17). Catalysed by enoyl-CoA hydratase: C1M53_01875; 3-hydroxyacyl-CoA dehydrogenase / enoyl-CoA hydratase / 3-hydroxybutyryl-CoA epimerase: C1M53_06050.
Step 8: (3S)-3-Hydroxyadipyl-CoA <=> 3-Oxoadipyl-CoA. (3S)-3-Hydroxyadipyl-CoA + NAD+ <=> 3-Oxoadipyl-CoA + NADH + H+ (R06941, EC 1.1.1.157, 1.1.1.35). Catalysed by 3-hydroxybutyryl-CoA dehydrogenase: C1M53_14925; 3-hydroxyacyl-CoA dehydrogenase / enoyl-CoA hydratase / 3-hydroxybutyryl-CoA epimerase: C1M53_06050.
Step 9: 3-Oxoadipyl-CoA <=> Succinyl-CoA. Reaction R00829. No gene is listed for this step.

## C5 isoprenoid biosynthesis, non-mevalonate pathway (module M00096, partly present)
Step 1: D-Glyceraldehyde 3-phosphate + Pyruvate <=> 1-Deoxy-D-xylulose 5-phosphate. Pyruvate + D-Glyceraldehyde 3-phosphate <=> 1-Deoxy-D-xylulose 5-phosphate + CO2 (R05636, EC 2.2.1.7). Catalysed by 1-deoxy-D-xylulose-5-phosphate synthase: C1M53_01510.
Step 2: 1-Deoxy-D-xylulose 5-phosphate <=> 2-C-Methyl-D-erythritol 4-phosphate. Reaction R05688. No gene is listed for this step.
Step 3: 2-C-Methyl-D-erythritol 4-phosphate <=> 4-(Cytidine 5'-diphospho)-2-C-methyl-D-erythritol. 2-C-Methyl-D-erythritol 4-phosphate + CTP <=> 4-(Cytidine 5'-diphospho)-2-C-methyl-D-erythritol + Diphosphate (R05633, EC 2.7.7.60). Catalysed by 2-C-methyl-D-erythritol 4-phosphate cytidylyltransferase / 2-C-methyl-D-erythritol 2,4-cyclodiphosphate synthase: ispDF (C1M53_27235).
Step 4: 4-(Cytidine 5'-diphospho)-2-C-methyl-D-erythritol <=> 2-Phospho-4-(cytidine 5'-diphospho)-2-C-methyl-D-erythritol. 4-(Cytidine 5'-diphospho)-2-C-methyl-D-erythritol + ATP <=> 2-Phospho-4-(cytidine 5'-diphospho)-2-C-methyl-D-erythritol + ADP (R05634, EC 2.7.1.148). Catalysed by 4-diphosphocytidyl-2-C-methyl-D-erythritol kinase: C1M53_01770.
Step 5: 2-Phospho-4-(cytidine 5'-diphospho)-2-C-methyl-D-erythritol <=> 2-C-Methyl-D-erythritol 2,4-cyclodiphosphate. 2-Phospho-4-(cytidine 5'-diphospho)-2-C-methyl-D-erythritol <=> 2-C-Methyl-D-erythritol 2,4-cyclodiphosphate + CMP (R05637, EC 4.6.1.12). Catalysed by 2-C-methyl-D-erythritol 4-phosphate cytidylyltransferase / 2-C-methyl-D-erythritol 2,4-cyclodiphosphate synthase: ispDF.
Step 6: 2-C-Methyl-D-erythritol 2,4-cyclodiphosphate <=> 1-Hydroxy-2-methyl-2-butenyl 4-diphosphate. 2-C-Methyl-D-erythritol 2,4-cyclodiphosphate + 2 Reduced ferredoxin <=> 1-Hydroxy-2-methyl-2-butenyl 4-diphosphate + H2O + 2 Oxidized ferredoxin (R08689, EC 1.17.7.1). Catalysed by (E)-4-hydroxy-3-methylbut-2-enyl-diphosphate synthase: ispG (C1M53_14455). Alternatively: 1-Hydroxy-2-methyl-2-butenyl 4-diphosphate + H2O + Oxidized flavodoxin <=> 2-C-Methyl-D-erythritol 2,4-cyclodiphosphate + Reduced flavodoxin (R10859, EC 1.17.7.3). Catalysed by (E)-4-hydroxy-3-methylbut-2-enyl-diphosphate synthase: ispG.
